Pathway: Starch and sucrose metabolism - Arthrobacter sp. ERGS1:01
KEGG pathway are00500
Organism: Arthrobacter sp. ERGS1:01 (Prokaryotes > Bacteria > Actinomycetota > Arthrobacter)
The steps and any description are KEGG's general ones. This genome's genes are matched to them by orthology.
Class: Metabolism > Carbohydrate metabolism

Glycogen degradation, glycogen => glucose-6P (module M00855, partly present)
1. Starch => D-Glucose 1-phosphate. Starch + Orthophosphate <=> Amylose + D-Glucose 1-phosphate (R02111, EC 2.4.1.1). Catalysed by glycogen phosphorylase: AL755_02705; glycogen debranching enzyme: AL755_02700.
2. D-Glucose 1-phosphate <=> D-Glucose 6-phosphate (R08639, EC 5.4.2.2). Catalysed by phosphoglucomutase: AL755_00640.

Further reactions
- D-Glucose 1-phosphate => ADP-glucose. ATP + D-Glucose 1-phosphate <=> Diphosphate + ADP-glucose (R00948, EC 2.7.7.27). Catalysed by glucose-1-phosphate adenylyltransferase: AL755_11630.
- Starch => Maltodextrin. Starch + n H2O <=> (n+1) Maltodextrin (R11261, EC 3.2.1.68). Catalysed by isoamylase: AL755_18535.
- D-Glucose 1-phosphate => UDP-glucose. UTP + D-Glucose 1-phosphate <=> Diphosphate + UDP-glucose (R00289, EC 2.7.7.9). Catalysed by UTP--glucose-1-phosphate uridylyltransferase: AL755_18220.
- D-Glucose => D-Glucose 6-phosphate. ATP + D-Glucose <=> ADP + D-Glucose 6-phosphate (R00299, EC 2.7.1.2). Catalysed by glucokinase: AL755_06730, AL755_02355, AL755_05180, AL755_08155.
- alpha,alpha-Trehalose => D-Glucose. alpha,alpha-Trehalose + H2O <=> 2 D-Glucose (R00010, EC 3.2.1.28). Catalysed by alpha,alpha-trehalase: AL755_13450.
- alpha,alpha-Trehalose => D-Glucose + beta-D-Glucose 1-phosphate. alpha,alpha-Trehalose + Orthophosphate <=> D-Glucose + beta-D-Glucose 1-phosphate (R02727, EC 2.4.1.64). Catalysed by alpha,alpha-trehalose phosphorylase: AL755_21330.
- UDP-glucose + D-Glucose 6-phosphate => alpha,alpha'-Trehalose 6-phosphate. UDP-glucose + alpha-D-Glucose 6-phosphate <=> UDP + alpha,alpha'-Trehalose 6-phosphate (R02737, EC 2.4.1.15). Catalysed by trehalose 6-phosphate synthase: AL755_02805.
- D-Glucose 1-phosphate + ADP-glucose => alpha-Maltose 1-phosphate. ADP-glucose + D-Glucose 1-phosphate <=> ADP + alpha-Maltose 1-phosphate (R11530, EC 2.4.1.342). Catalysed by alpha-maltose-1-phosphate synthase: AL755_11635.
- alpha-Maltose 1-phosphate => Amylose. alpha-Maltose 1-phosphate + Amylose(n) <=> Orthophosphate + Amylose(n+2) (R09994, EC 2.4.99.16). Catalysed by starch synthase (maltosyl-transferring): AL755_02710.
- Cellobiose => D-Glucose. Cellobiose + H2O <=> 2 D-Glucose (R00306, EC 3.2.1.21). Catalysed by beta-glucosidase: AL755_01155, AL755_04145, AL755_02400, AL755_02405, AL755_21640; beta-glucosidase: AL755_04155, AL755_18765.
- 6-Phospho-beta-D-glucosyl-(1,4)-D-glucose => D-Glucose 6-phosphate + D-Glucose. 6-Phospho-beta-D-glucosyl-(1,4)-D-glucose + H2O <=> D-Glucose + D-Glucose 6-phosphate (R00839, EC 3.2.1.86). Catalysed by 6-phospho-beta-glucosidase: AL755_20260.
- Cellodextrin => Cellobiose + D-Glucose. Cellodextrin + (n-2) H2O <=> (n-2) D-Glucose + Cellobiose (R02887, EC 3.2.1.21). Catalysed by beta-glucosidase: AL755_01155, AL755_04145, AL755_02400, AL755_02405, AL755_21640; beta-glucosidase: AL755_04155, AL755_18765.
- Maltose => D-Glucose. Maltose + H2O <=> 2 D-Glucose (R00028, EC 3.2.1.20). Catalysed by alpha-glucosidase: AL755_02780, AL755_06505, AL755_18515.
- Sucrose => D-Glucose + D-Fructose. Sucrose + H2O <=> D-Fructose + D-Glucose (R00801, EC 3.2.1.20, 3.2.1.26). Catalysed by alpha-glucosidase: AL755_02780, AL755_06505, AL755_18515; beta-fructofuranosidase: AL755_09910, AL755_20615.
- D-Fructose => D-Fructose 6-phosphate. ATP + D-Fructose <=> ADP + D-Fructose 6-phosphate (R00760, EC 2.7.1.4). Catalysed by fructokinase: AL755_00540.
- Sucrose 6-phosphate => D-Fructose + D-Glucose 6-phosphate. Sucrose 6-phosphate + H2O <=> D-Fructose + D-Glucose 6-phosphate (R03921, EC 3.2.1.26). Catalysed by beta-fructofuranosidase: AL755_09910, AL755_20615.
- beta-D-Glucoside => D-Glucose. beta-D-Glucoside + H2O <=> D-Glucose + ROH (R03527, EC 3.2.1.21). Catalysed by beta-glucosidase: AL755_01155, AL755_04145, AL755_02400, AL755_02405, AL755_21640; beta-glucosidase: AL755_04155, AL755_18765.
